output_orthofinder_from_HS (PaulineGHG/aucomana): phosphopantothenate biosynthesis I
Organism: an organism or community that the file does not name
4 reactions and 4 genes.

1. 3-methyl-2-oxobutanoate hydroxymethyltransferase
   a 5,10-methylenetetrahydrofolate + H2O + 3-methyl-2-oxobutanoate ⇌ 2-dehydropantoate + a tetrahydrofolate  (cytosol)
   Genes: SF0131

2. 2-dehydropantoate 2-reductase
   H+ + 2-dehydropantoate + NADPH → (R)-pantoate + NADP+  (cytosol)
   Genes: SF0362

3. pantoate--beta-alanine ligase
   β-alanine + ATP + (R)-pantoate → H+ + (R)-pantothenate + diphosphate + AMP  (cytosol)
   Genes: SF0130

4. pantothenate kinase
   (R)-pantothenate + ATP → H+ + (R)-4'-phosphopantothenate + ADP  (cytosol)
   Genes: SF4052

Genes: SF0362, SF0131, SF0130, SF4052